One subsystem of AGORA2 Streptococcus agalactiae SS1014, a genome-scale metabolic model of Streptococcus agalactiae SS1014, version 2.01: 14 reactions and 16 genes.

1. 5aizc decarboxylase, EC 4.1.1.21
   5-amino-1-(5-phospho-D-ribosyl)imidazole-4-carboxylate + H+ => 5-amino-1-(5-phospho-D-ribosyl)imidazole + CO2  (cytosol)
   Genes: (GBS1014_RS09070 and GBS1014_RS09065) or GBS1014_RS09065 or GBS1014_RS09070

2. 5-Hydroxyisourate amidohydrolase
   5-Hydroxyisourate + H2O <=> 5-Hydroxy-2-oxo-4-ureido-2,5-dihydro-1H-imidazole-5-carboxylate + H+  (cytosol)
   Genes: WP_000275475.1 or GBS1014_RS04620

3. Adenosine Deaminase, EC 3.5.4.4
   Adenosine + H2O + H+ => Inosine + Ammonium  (cytosol)
   Genes: WP_000189639.1 or GBS1014_RS06735

4. Purine-Nucleoside Phosphorylase (Inosine), EC 2.4.2.1, 2.4.2.15
   Inosine + phosphate <=> Hypoxanthine + alpha-D-Ribose 1-phosphate  (cytosol)
   Genes: (GBS1014_RS03985 or GBS1014_RS03995) or (WP_000173383.1 or deoD)

5. Purine-Nucleoside Phosphorylase (Deoxyinosine), EC 2.4.2.1, 2.4.2.4
   Deoxyinosine + phosphate <=> 2-Deoxy-D-ribose 1-phosphate + Hypoxanthine  (cytosol)
   Genes: (GBS1014_RS03985 or GBS1014_RS03995) or (WP_000173383.1 or deoD)

6. Purine-Nucleoside Phosphorylase (Deoxyadenosine), EC 2.4.2.1
   2-deoxyadenosine + phosphate <=> 2-Deoxy-D-ribose 1-phosphate + Adenine  (cytosol)
   Genes: (GBS1014_RS03995 or GBS1014_RS03985) or (deoD or WP_000173383.1)

7. Purine-Nucleoside Phosphorylase (Deoxyguanosine), EC 2.4.2.1, 2.4.2.4
   Deoxyguanosine + phosphate <=> 2-Deoxy-D-ribose 1-phosphate + Guanine  (cytosol)
   Genes: (GBS1014_RS03995 or GBS1014_RS03985) or (WP_000173383.1 or deoD)

8. Guanine Deaminase, EC 3.5.4.3
   Guanine + H2O + H+ => Ammonium + Xanthine  (cytosol)
   Genes: GBS1014_RS06735 or WP_000189639.1

9. Xanthine hydrolysis
   H2O + Xanthine <=> 5-Ureido-4-imidazole carboxylate + H+  (cytosol)
   Genes: GBS1014_RS02270

10. xanthine phosphoribosyltransferase, EC 2.4.2.22, 2.4.2.8
   5-Phospho-alpha-D-ribose 1-diphosphate + Xanthine => Diphosphate + Xanthosine 5-phosphate  (cytosol)
   Genes: (hpt or GBS1014_RS09215) or (GBS1014_RS04445 or QOR44_RS05425)

11. Purine-Nucleoside Phosphorylase (Guanosine), EC 2.4.2.1, 2.4.2.15
   Guanosine + phosphate <=> Guanine + alpha-D-Ribose 1-phosphate  (cytosol)
   Genes: (GBS1014_RS03995 or GBS1014_RS03985) or (WP_000173383.1 or deoD)

12. Purine nucleoside:orthophosphate ribosyltransferase
   Nebularine + phosphate <=> Purine + alpha-D-Ribose 1-phosphate  (cytosol)
   Genes: WP_000173383.1 or deoD

13. N-Formiminoglycine hydroxylase
   N-Formimidoylglycine <=> 4-Imidazolone + H2O + H+  (cytosol)
   Genes: GBS1014_RS02270

14. 5-Nucleotidase (IMP), EC 3.1.3.5, 3.1.3.99
   H2O + IMP => Inosine + phosphate  (cytosol)
   Genes: GBS1014_RS03535

Subsystem: Purine catabolism